One subsystem of AGORA2 Staphylococcus epidermidis VCU109, a genome-scale metabolic model of Staphylococcus epidermidis VCU109, version 2.01: 4 reactions and 2 genes.

1. Coniferyl aldehyde:NADP oxidoreductase
   Coniferaldehyde + Water + Nicotinamide adenine dinucleotide phosphate ⇌ Ferulate + 2 proton + Nicotinamide adenine dinucleotide phosphate - reduced  (cytosol)
   Genes: WP_002470826.1 or SEVCU107_RS01355

2. Coniferyl aldehyde:NAD oxidoreductase
   Coniferaldehyde + Water + Nicotinamide adenine dinucleotide ⇌ Ferulate + 2 proton + Nicotinamide adenine dinucleotide - reduced  (cytosol)
   Genes: WP_002470826.1 or SEVCU107_RS01355

3. sinapoyl aldehyde:NADP oxidoreductase
   Water + Nicotinamide adenine dinucleotide phosphate + Sinapaldehyde ⇌ 2 proton + Nicotinamide adenine dinucleotide phosphate - reduced + Sinapate  (cytosol)
   Genes: SEVCU107_RS01355 or WP_002470826.1

4. sinapoyl aldehyde:NAD oxidoreductase
   Water + Nicotinamide adenine dinucleotide + Sinapaldehyde ⇌ 2 proton + Nicotinamide adenine dinucleotide - reduced + Sinapate  (cytosol)
   Genes: WP_002470826.1 or SEVCU107_RS01355

Subsystem: Phenylpropanoid biosynthesis